# Cardiolipin Biosynthesis CL(22:5(4Z,7Z,10Z,13Z,16Z)/20:4(5Z,8Z,11Z,14Z)/22:5(4Z,7Z,10Z,13Z,16Z)/22:6(4Z,7Z,10Z,13Z,16Z,19Z)) (SMP0080155, PW081171)

Organism: Bos taurus
Category: Metabolic

## Description
Cardiolipin (CL) is an important component of the inner mitochondrial membrane where it constitutes about 20% of the total lipid composition. It is essential for the optimal function of numerous enzymes that are involved in mitochondrial energy metabolism. (Wikipedia) Cardiolipin biosynthesis occurs mainly in the mitochondria, but there also exists an alternative synthesis route for CDP-diacylglycerol that takes place in the endoplasmic reticulum. This second route may supplement this pathway. All membrane-localized enzymes are coloured dark green in the image. First, dihydroxyacetone phosphate (or glycerone phosphate) from glycolysis is used by the cytosolic enzyme glycerol-3-phosphate dehydrogenase [NAD(+)] to synthesize sn-glycerol 3-phosphate. Second, the mitochondrial outer membrane enzyme glycerol-3-phosphate acyltransferase esterifies an acyl-group to the sn-1 position of sn-glycerol 3-phosphate to form 1-acyl-sn-glycerol 3-phosphate (lysophosphatidic acid or LPA). Third, the enzyme 1-acyl-sn-glycerol-3-phosphate acyltransferase converts LPA into phosphatidic acid (PA or 1,2-diacyl-sn-glycerol 3-phosphate) by esterifying an acyl-group to the sn-2 position of the glycerol backbone. PA is then transferred to the inner mitochondrial membrane to continue cardiolipin synthesis. Fourth, magnesium-dependent phosphatidate cytidylyltransferase catalyzes the conversion of PA into CDP-diacylglycerol. Fifth, CDP-diacylglycerol--glycerol-3-phosphate 3-phosphatidyltransferase synthesizes phosphatidylglycerophosphate (PGP). Sixth, phosphatidylglycerophosphatase and protein-tyrosine phosphatase dephosphorylates PGP to form phosphatidylglycerol (PG). Last, cardiolipin synthase catalyzes the synthesis of cardiolipin by transferring a phosphatidyl group from a second CDP-diacylglycerol to PG. It requires a divalent metal cation cofactor.

## Reactions
1. NADH + Dihydroxyacetone phosphate + Hydrogen Ion => NAD + Glycerol 3-phosphate; catalyst: Glycerol-3-phosphate dehydrogenase [NAD(+)], cytoplasmic (GPD1)
2. Osbondoyl-CoA + Glycerol 3-phosphate => Coenzyme A + LPA(22:5(4Z,7Z,10Z,13Z,16Z)/0:0); catalyst: Dihydroxyacetone phosphate acyltransferase (GNPAT)
3. Arachidonyl-CoA + LPA(22:5(4Z,7Z,10Z,13Z,16Z)/0:0) => Coenzyme A + PA(22:5(4Z,7Z,10Z,13Z,16Z)/20:4(5Z,8Z,11Z,14Z)); catalyst: 1-acyl-sn-glycerol-3-phosphate acyltransferase delta (AGPAT4)
4. Transport: PA(22:5(4Z,7Z,10Z,13Z,16Z)/20:4(5Z,8Z,11Z,14Z)) [Mitochondrial Outer Membrane] => PA(22:5(4Z,7Z,10Z,13Z,16Z)/20:4(5Z,8Z,11Z,14Z)) [Mitochondrial Inner Membrane]
5. Cytidine triphosphate + PA(22:5(4Z,7Z,10Z,13Z,16Z)/20:4(5Z,8Z,11Z,14Z)) => CDP-DG(22:5(4Z,7Z,10Z,13Z,16Z)/20:4(5Z,8Z,11Z,14Z)) + Pyrophosphate; catalyst: Phosphatidate cytidylyltransferase 2 (CDS2); EC 2.7.7.41
6. CDP-DG(22:5(4Z,7Z,10Z,13Z,16Z)/20:4(5Z,8Z,11Z,14Z)) + Glycerol 3-phosphate => Cytidine monophosphate + PGP(22:5(4Z,7Z,10Z,13Z,16Z)/20:4(5Z,8Z,11Z,14Z)); catalyst: CDP-diacylglycerol--glycerol-3-phosphate 3-phosphatidyltransferase, mitochondrial (PGS1); EC 2.7.8.5
7. Water + PGP(22:5(4Z,7Z,10Z,13Z,16Z)/20:4(5Z,8Z,11Z,14Z)) => PG(22:5(4Z,7Z,10Z,13Z,16Z)/20:4(5Z,8Z,11Z,14Z)) + Phosphate; catalyst: Protein tyrosine phosphatase, mitochondrial 1 (PTPMT1)
8. PG(22:5(4Z,7Z,10Z,13Z,16Z)/20:4(5Z,8Z,11Z,14Z)) + CDP-DG(22:5(4Z,7Z,10Z,13Z,16Z)/22:6(4Z,7Z,10Z,13Z,16Z,19Z)) => CL(22:5(4Z,7Z,10Z,13Z,16Z)/20:4(5Z,8Z,11Z,14Z)/22:5(4Z,7Z,10Z,13Z,16Z)/22:6(4Z,7Z,10Z,13Z,16Z,19Z)) + Cytidine monophosphate; catalyst: CRLS1 protein (CRLS1)

## Linked pathways
Glycolysis via Dihydroxyacetone phosphate

## Proteins
Glycerol-3-phosphate dehydrogenase [NAD(+)], cytoplasmic (GPD1, Q5EA88); Phosphatidate cytidylyltransferase 2 (CDS2, A0JNC1); Dihydroxyacetone phosphate acyltransferase (GNPAT, A4IF87); CDP-diacylglycerol--glycerol-3-phosphate 3-phosphatidyltransferase, mitochondrial (PGS1, Q2KJ28); CRLS1 protein (CRLS1, A5PJS7); Protein tyrosine phosphatase, mitochondrial 1 (PTPMT1, Q2NKZ7); 1-acyl-sn-glycerol-3-phosphate acyltransferase delta (AGPAT4, Q5E9R2)

## Metabolites
Arachidonyl-CoA; CDP-DG(22:5(4Z,7Z,10Z,13Z,16Z)/20:4(5Z,8Z,11Z,14Z)); CDP-DG(22:5(4Z,7Z,10Z,13Z,16Z)/22:6(4Z,7Z,10Z,13Z,16Z,19Z)); CL(22:5(4Z,7Z,10Z,13Z,16Z)/20:4(5Z,8Z,11Z,14Z)/22:5(4Z,7Z,10Z,13Z,16Z)/22:6(4Z,7Z,10Z,13Z,16Z,19Z)); Coenzyme A; Cytidine monophosphate; Cytidine triphosphate; Dihydroxyacetone phosphate; Glycerol 3-phosphate; Hydrogen Ion; LPA(22:5(4Z,7Z,10Z,13Z,16Z)/0:0); NAD; NADH; Osbondoyl-CoA; PA(22:5(4Z,7Z,10Z,13Z,16Z)/20:4(5Z,8Z,11Z,14Z)); PG(22:5(4Z,7Z,10Z,13Z,16Z)/20:4(5Z,8Z,11Z,14Z)); PGP(22:5(4Z,7Z,10Z,13Z,16Z)/20:4(5Z,8Z,11Z,14Z)); Phosphate; Pyrophosphate; Water